One subsystem of NP_bin_49_pep (JianfengLiu1/Biohydrogen_GEMs_iMeta), a genome-scale metabolic model of an organism or community that the file does not name: 62 reactions and 34 genes.
The model file names no subsystems; reactions are grouped by the subsystem or pathway that their identifiers have in BiGG, VMH, KEGG or MetaCyc, so a group may be only a fragment of its pathway.

- L-Aspartate + H+ -> Beta-Alanine + CO2 in the cytosol. Aspartate 1-decarboxylase (EC 4.1.1.11, 4.1.1.15), encoded by NP_bin_49_GM000379.
- Beta-Alanine + ATP + (R)-Pantoate -> AMP + H+ + (R)-Pantothenate + Diphosphate in the cytosol. Pantothenate synthase (EC 6.3.2.1), encoded by NP_bin_49_GM000380.
- ATP + (R)-Pantothenate -> D-4'-Phosphopantothenate + ADP + H+ in the cytosol. Pantothenate kinase (EC 2.7.1.33), no gene assigned.
- D-4'-Phosphopantothenate + CTP + L-Cysteine -> N-((R)-4-Phosphopantothenoyl)-L-cysteine + CMP + H+ + Diphosphate in the cytosol. Phosphopantothenate-cysteine ligase (EC 6.3.2.5), encoded by NP_bin_49_GM000787.
- N-((R)-4-Phosphopantothenoyl)-L-cysteine + H+ -> CO2 + Pantetheine 4'-phosphate in the cytosol. Phosphopantothenoylcysteine decarboxylase (EC 4.1.1.36), encoded by NP_bin_49_GM000787.
- ATP + H+ + Pantetheine 4'-phosphate -> Dephospho-CoA + Diphosphate in the cytosol. Pantetheine-phosphate adenylyltransferase (EC 2.7.7.3), encoded by NP_bin_49_GM000207.
- ATP + Dephospho-CoA -> ADP + CoA + H+ in the cytosol. Dephospho-CoA kinase (EC 2.7.1.24), no gene assigned.
- L-Aspartate + Ubiquinone-8 -> H+ + Iminoaspartate + Ubiquinol-8 in the cytosol. L-aspartate oxidase, encoded by NP_bin_49_GM001052.
- Dihydroxyacetone phosphate + Iminoaspartate -> 2 H2O + Phosphate + Quinolinate in the cytosol. Quinolinate synthase (EC 2.5.1.72), encoded by NP_bin_49_GM000480.
- 2 H+ + 5-Phospho-alpha-D-ribose 1-diphosphate + Quinolinate -> CO2 + Nicotinate D-ribonucleotide + Diphosphate in the cytosol. Nicotinate-nucleotide diphosphorylase (carboxylating) (EC 2.4.2.19), encoded by NP_bin_49_GM000088.
- L-Aspartate + Menaquinone 8 -> H+ + Iminoaspartate + Menaquinol 8 in the cytosol. L-aspartate oxidase, encoded by NP_bin_49_GM001052.
- L-Aspartate + Fumarate -> H+ + Iminoaspartate + Succinate in the cytosol. L-aspartate oxidase (EC 1.5.99), encoded by NP_bin_49_GM001052.
- L-Aspartate + O2 -> Hydrogen peroxide + H+ + Iminoaspartate in the cytosol. L-aspartate oxidase (EC 1.4.3.16), encoded by NP_bin_49_GM001052.
- D-Ribulose 5-phosphate -> 3,4-dihydroxy-2-butanone 4-phosphate + Formate in the cytosol. 3,4-Dihydroxy-2-butanone-4-phosphate synthase (EC 4.1.99.12), no gene assigned.
- 4-(1-D-Ribitylamino)-5-aminouracil + 3,4-dihydroxy-2-butanone 4-phosphate -> 6,7-Dimethyl-8-(1-D-ribityl)lumazine + 2 H2O + Phosphate in the cytosol. Riboflavin synthase (EC 2.5.1.78, 2.5.1.9), encoded by NP_bin_49_GM000060 or NP_bin_49_GM000612 or (NP_bin_49_GM000060 and NP_bin_49_GM000612).
- 2 6,7-Dimethyl-8-(1-D-ribityl)lumazine -> 4-(1-D-Ribitylamino)-5-aminouracil + Riboflavin C17H20N4O6 in the cytosol. Riboflavin synthase (EC 2.5.1.9), encoded by NP_bin_49_GM000612 or (NP_bin_49_GM000060 and NP_bin_49_GM000612).
- ATP + Riboflavin C17H20N4O6 -> ADP + FMN C17H19N4O9P + H+ in the cytosol. Riboflavin kinase (EC 2.7.1.26), encoded by NP_bin_49_GM000337.
- ATP + FMN C17H19N4O9P + H+ -> FAD + Diphosphate in the cytosol. FMN adenylyltransferase (EC 2.7.7.2), encoded by NP_bin_49_GM000337.
- FMN C17H19N4O9P + H+ + NADPH -> Reduced FMN + NADP+ in the cytosol. FMN reductase (EC 1.5.1.-, 1.5.1.38, 1.5.1.39), encoded by NP_bin_49_GM001280.
- 7,8-Dihydrofolate + H+ + NADPH <-> NADP+ + 5,6,7,8-Tetrahydrofolate in the cytosol. Dihydrofolate reductase (EC 1.5.1.3), encoded by NP_bin_49_GM000737.
- 1-hydroxy-2-methyl-2-(E)-butenyl 4-diphosphate + H+ + NADH -> Dimethylallyl diphosphate + H2O + NAD+ in the cytosol. 1-hydroxy-2-methyl-2-(E)-butenyl 4-diphosphate reductase (dmpp) (EC 1.17.1.2), encoded by NP_bin_49_GM000792 or NP_bin_49_GM001105.
- Dimethylallyl diphosphate + Isopentenyl diphosphate -> Geranyl diphosphate + Diphosphate in the cytosol. Dimethylallyltranstransferase (EC 2.5.1.1), encoded by NP_bin_49_GM001069.
- Geranyl diphosphate + Isopentenyl diphosphate -> Farnesyl diphosphate + Diphosphate in the cytosol. Geranyltranstransferase (EC 2.5.1.10), encoded by NP_bin_49_GM001069.
- Farnesyl diphosphate + 5 Isopentenyl diphosphate -> All-trans-Octaprenyl diphosphate + 5 Diphosphate in the cytosol. Octaprenyl pyrophosphate synthase (EC 2.5.1.90), no gene assigned.
- 1,4-Dihydroxy-2-naphthoate + H+ + All-trans-Octaprenyl diphosphate -> 2-Demethylmenaquinol 8 + CO2 + Diphosphate in the cytosol. 1,4-dihydroxy-2-naphthoate octaprenyltransferase (EC 2.5.1.74), no gene assigned.
- 2-Demethylmenaquinol 8 + S-Adenosyl-L-methionine -> S-Adenosyl-L-homocysteine + H+ + Menaquinol 8 in the cytosol. S-adenosylmethione:2-demthylmenaquinole methyltransferase (menaquinone 8) (EC 2.1.1.163), no gene assigned.
- Farnesyl diphosphate + 8 Isopentenyl diphosphate + H+ -> 8 Diphosphate + Undecaprenyl diphosphate in the cytosol. Undecaprenyl diphosphate synthase (EC 2.5.1.31), encoded by NP_bin_49_GM001132.
- D-Erythrose 4-phosphate + H2O + NAD+ <-> 4-Phospho-D-erythronate + 2 H+ + NADH in the cytosol. Erythrose 4-phosphate dehydrogenase (EC 1.2.1.72), encoded by NP_bin_49_GM000532 or NP_bin_49_GM001323.
- 4-Phospho-D-erythronate + NAD+ <-> H+ + NADH + 2-Oxo-3-hydroxy-4-phosphobutanoate in the cytosol. Erythronate 4-phosphate (4per) dehydrogenase (EC 1.1.1.290), encoded by NP_bin_49_GM001141.
- L-Glutamate + 2-Oxo-3-hydroxy-4-phosphobutanoate <-> 2-Oxoglutarate + O-Phospho-4-hydroxy-L-threonine in the cytosol. O-Phospho-4-hydroxy-L-threonine:2-oxoglutarate aminotransferase (EC 2.6.1.52), encoded by NP_bin_49_GM000197.
- 1-deoxy-D-xylulose 5-phosphate + NAD+ + O-Phospho-4-hydroxy-L-threonine -> CO2 + 2 H2O + H+ + NADH + Pyridoxine 5'-phosphate + Phosphate in the cytosol. Pyridoxine 5'-phosphate synthase, encoded by NP_bin_49_GM000663 or (NP_bin_49_GM000053 and NP_bin_49_GM000663).
- O2 + Pyridoxine 5'-phosphate -> Hydrogen peroxide + Pyridoxal 5'-phosphate in the cytosol. Pyridoxine 5'-phosphate oxidase (EC 1.4.3.5), no gene assigned.
- D-Alanine + Pyridoxal 5'-phosphate -> Pyridoxamine 5'-phosphate + Pyruvate in the cytosol. D-alanine transaminase, encoded by NP_bin_49_GM000566.
- Glyceraldehyde 3-phosphate + H+ + Pyruvate -> CO2 + 1-deoxy-D-xylulose 5-phosphate in the cytosol. 1-deoxy-D-xylulose 5-phosphate synthase (EC 2.2.1.7), encoded by NP_bin_49_GM000525.
- 1-deoxy-D-xylulose 5-phosphate + H+ + NADPH -> 2-C-methyl-D-erythritol 4-phosphate + NADP+ in the cytosol. 1-deoxy-D-xylulose reductoisomerase (EC 1.1.1.267), encoded by NP_bin_49_GM000130.
- 2-C-methyl-D-erythritol 4-phosphate + CTP + H+ -> 4-(cytidine 5'-diphospho)-2-C-methyl-D-erythritol + Diphosphate in the cytosol. 2-C-methyl-D-erythritol 4-phosphate cytidylyltransferase (EC 2.7.7.60), no gene assigned.
- 4-(cytidine 5'-diphospho)-2-C-methyl-D-erythritol + ATP -> 2-phospho-4-(cytidine 5'-diphospho)-2-C-methyl-D-erythritol + ADP + H+ in the cytosol. 4-(cytidine 5'-diphospho)-2-C-methyl-D-erythritol kinase (EC 2.7.1.148), encoded by NP_bin_49_GM000870.
- 2-phospho-4-(cytidine 5'-diphospho)-2-C-methyl-D-erythritol -> 2-C-methyl-D-erythritol 2,4-cyclodiphosphate + CMP in the cytosol. 2-C-methyl-D-erythritol 2,4-cyclodiphosphate synthase (EC 4.6.1.12), encoded by NP_bin_49_GM001201.
- L-Alanine + Pyridoxal 5'-phosphate -> Pyridoxamine 5'-phosphate + Pyruvate in the cytosol. Alanine transaminase, encoded by NP_bin_49_GM000566.
- Glyceraldehyde 3-phosphate + L-Glutamine + D-Ribulose 5-phosphate <-> L-Glutamate + 3 H2O + H+ + Phosphate + Pyridoxal 5'-phosphate in the cytosol. Pyridoxal 5-phosphate synthase (EC 4.3.3.6), no gene assigned.
- ATP + GDP -> AMP + H+ + Guanosine 3',5'-bis(diphosphate) in the cytosol. GDP diphosphokinase (EC 2.7.6.5), encoded by NP_bin_49_GM000177.
- H2O + Guanosine 3',5'-bis(diphosphate) -> GDP + Diphosphate in the cytosol. Guanosine-3',5'-bis(diphosphate) 3'-diphosphatase (EC 3.1.7.2), encoded by NP_bin_49_GM000177 or NP_bin_49_GM000496.
- Oxidized glutathione + H+ + NADPH <-> 2 Reduced glutathione + NADP+ in the cytosol. Glutathione oxidoreductase (EC 1.8.1.7), no gene assigned.
- Formaldehyde + Reduced glutathione <-> Hydroxymethylglutathione in the cytosol. Formaldehyde glutathione ligase (spontaneous) (EC 4.4.1.22), spontaneous (no gene).
- Hydroxymethylglutathione + NAD+ <-> S-Formylglutathione + H+ + NADH in the cytosol. Formaldehyde dehydrogenase (EC 1.1.1.284), no gene assigned.
- S-Formylglutathione + H2O -> Formate + Reduced glutathione + H+ in the cytosol. S-Formylglutathione hydralase (EC 3.1.2.12), no gene assigned.
- GTP + 3 H2O -> 2,5-Diamino-6-(ribosylamino)-4-(3H)-pyrimidinone 5'-phosphate + Formate + 2 H+ + Diphosphate in the cytosol. GTP cyclohydrolase II (25drapp) (EC 3.5.4.25), no gene assigned.
- 2,5-Diamino-6-(ribosylamino)-4-(3H)-pyrimidinone 5'-phosphate + H2O + H+ -> 5-Amino-6-(5'-phosphoribosylamino)uracil + Ammonium in the cytosol. Diaminohydroxyphosphoribosylaminopryrimidine deaminase (25drapp) (EC 3.5.4.26), encoded by NP_bin_49_GM000648.
- 5-Amino-6-(5'-phosphoribosylamino)uracil + H+ + NADPH -> 5-Amino-6-(5'-phosphoribitylamino)uracil + NADP+ in the cytosol. 5-amino-6-(5-phosphoribosylamino)uracil reductase (EC 1.1.1.193), encoded by NP_bin_49_GM000648.
- 5-Amino-6-(5'-phosphoribitylamino)uracil + H2O -> 4-(1-D-Ribitylamino)-5-aminouracil + Phosphate in the cytosol. Pyrimidine phosphatase (EC 3.1.3.-, 3.1.3.104), encoded by NP_bin_49_GM000612.
- ATP + GTP -> AMP + Guanosine 3'-diphosphate 5'-triphosphate + H+ in the cytosol. GTP diphosphokinase (EC 2.7.6.5), encoded by NP_bin_49_GM000177.
- Guanosine 3'-diphosphate 5'-triphosphate + H2O -> GTP + Diphosphate in the cytosol. Guanosine 3'-diphosphate 5'-triphosphate 3'-diphosphatase (EC 3.1.7.2), encoded by NP_bin_49_GM000177 or NP_bin_49_GM000496.
- Chorismate <-> Isochorismate in the cytosol. Isochorismate synthase (EC 5.4.4.2), no gene assigned.
- 1-hydroxy-2-methyl-2-(E)-butenyl 4-diphosphate + H+ + NADH -> H2O + Isopentenyl diphosphate + NAD+ in the cytosol. 1-hydroxy-2-methyl-2-(E)-butenyl 4-diphosphate reductase (ipdp) (EC 1.17.1.2), encoded by NP_bin_49_GM000792 or NP_bin_49_GM001105.
- 3-Methyl-2-oxobutanoate + H2O + 5,10-Methylenetetrahydrofolate -> 2-Dehydropantoate + 5,6,7,8-Tetrahydrofolate in the cytosol. 3-methyl-2-oxobutanoate hydroxymethyltransferase (EC 2.1.2.11), encoded by NP_bin_49_GM000236.
- 2-Dehydropantoate + H+ + NADPH -> NADP+ + (R)-Pantoate in the cytosol. 2-dehydropantoate 2-reductase (EC 1.1.1.169), no gene assigned.
- H2O + NAD+ -> AMP + 2 H+ + NMN in the cytosol. NAD diphosphatase (EC 3.6.1.22, 3.6.1.9), encoded by NP_bin_49_GM000664.
- ATP + H+ + NMN -> NAD+ + Diphosphate in the cytosol. Nicotinamide-nucleotide adenylyltransferase (EC 2.7.7.1, 2.7.7.18), encoded by NP_bin_49_GM000405.
- ATP + NAD+ -> ADP + H+ + NADP+ in the cytosol. NAD kinase (EC 2.7.1.23), encoded by NP_bin_49_GM000014.
- O-Succinylbenzoyl-CoA -> CoA + 1,4-Dihydroxy-2-naphthoate in the cytosol. Naphthoate synthase (EC 4.1.3.36), no gene assigned.
- 2-Succinyl-6-hydroxy-2,4-cyclohexadiene-1-carboxylate -> H2O + O-Succinylbenzoate in the cytosol. O-succinylbenzoate-CoA synthase (EC 4.2.1.113), no gene assigned.
- 2 H2O + Thiamine diphosphate -> H+ + 2 Phosphate + Thiamin in the cytosol. Acidphosphatase (EC 3.1.3.2), no gene assigned.

Subsystem: Cofactor and Prosthetic Group Biosynthesis